Pentose phosphate pathway in Saccharomyces cerevisiae S288C
Subsystem of lgmncmodiMM904_NADcorrected_1127_MTHFDi (tlawrence3/Tasmanian-Devil), a genome-scale metabolic model of Saccharomyces cerevisiae S288C. It holds 12 reactions and 17 genes.
The model file names no subsystems; reactions are grouped by the subsystem or pathway that their identifiers have in BiGG, VMH, KEGG or MetaCyc, so a group may be only a fragment of its pathway.

1. G6PDH2
   D Glucose 6 phosphate => 6 phospho D glucono 1 5 lactone  (cytosol)
   Genes: ZWF1 [YNL241C]

2. 6-phosphogluconolactonase, EC 3.1.1.31
   6 phospho D glucono 1 5 lactone => 6 Phospho D gluconate  (cytosol)
   Genes: SOL1 [YNR034W] or SOL3 [YHR163W] or SOL4 [YGR248W] or SOL2 [YCR073W-A]

3. Phosphogluconate dehydrogenase, EC 1.1.1.351, 1.1.1.44
   6 Phospho D gluconate => CO2 + D Ribulose 5 phosphate  (cytosol)
   Genes: GND2 [YGR256W] or GND1 [YHR183W]

4. Ribulose 5-phosphate 3-epimerase, EC 5.1.3.1
   D Ribulose 5 phosphate <=> D Xylulose 5 phosphate  (cytosol)
   Genes: RPE1 [YJL121C]

5. Transketolase, EC 2.2.1.1
   alpha D Ribose 5 phosphate + D Xylulose 5 phosphate <=> Glyceraldehyde 3 phosphate + Sedoheptulose 7 phosphate  (cytosol)
   Genes: TKL2 [YBR117C] or TKL1 [YPR074C]

6. Transaldolase, EC 2.2.1.2
   Glyceraldehyde 3 phosphate + Sedoheptulose 7 phosphate <=> D Erythrose 4 phosphate + D Fructose 6 phosphate  (cytosol)
   Genes: TAL1 [YLR354C] or NQM1 [YGR043C]

7. Sedoheptulose 1,7-bisphosphate D-glyceraldehyde-3-phosphate-lyase, EC 4.1.2, 4.1.2.13
   Sedoheptulose 1 7 bisphosphate <=> Dihydroxyacetone_phosphate + D Erythrose 4 phosphate  (cytosol)
   Genes: FBA1 [YKL060C]

8. Transketolase, EC 2.2.1.1
   D Erythrose 4 phosphate + D Xylulose 5 phosphate <=> D Fructose 6 phosphate + Glyceraldehyde 3 phosphate  (cytosol)
   Genes: TKL1 [YPR074C] or TKL2 [YBR117C]

9. Phosphofructokinase (s7p), EC 2.7.1, 2.7.1.11
   Sedoheptulose 7 phosphate => Sedoheptulose 1 7 bisphosphate  (cytosol)
   Genes: PFK1 [YGR240C] and PFK2 [YMR205C]

10. Ribose-5-phosphate isomerase, EC 5.3.1.6
   alpha D Ribose 5 phosphate <=> D Ribulose 5 phosphate  (cytosol)
   Genes: RKI1 [YOR095C]

11. Glucose 6 phosphate dehydrogenase  endoplasmic reticulum, EC 1.1.1.363, 1.1.1.49
   D Glucose 6 phosphate => 6 phospho D glucono 1 5 lactone  (endoplasmic reticulum)

12. Glucose 6 phosphate isomerase, EC 5.1.3.15, 5.3.1.9
   D Glucose 6 phosphate <=> beta D glucose 6 phosphate  (cytosol)
   Genes: PGI1 [YBR196C]

Genes: FBA1, ZWF1, PGI1, GND2, GND1, PFK1, PFK2, SOL1, SOL3, SOL4, SOL2, RPE1, RKI1, TAL1, NQM1, TKL2, TKL1